One subsystem of blankName (bioengtaltech/eciYali5-GEM), a genome-scale metabolic model of Yarrowia lipolytica CLIB122: 4 reactions and 5 genes.

1. hydrogen peroxide reductase (thioredoxin)
   hydrogen peroxide + TRX1 + 3.70458e-06 prot_Q6C399 + 7.00752e-06 prot_Q6CEJ7 -> 2 H2O + TRX1-disulphide  (cytoplasm)
   Genes: YALI0B15125g and YALI0F01496g

2. hydrogen peroxide reductase (thioredoxin)
   hydrogen peroxide [mitochondrion] + TRX1 [mitochondrion] + 9.2232e-06 prot_Q6C2G0 [cytoplasm] + 3.70458e-06 prot_Q6C399 [cytoplasm] -> 2 H2O [mitochondrion] + TRX1-disulphide [mitochondrion]
   Genes: YALI0F08195g and YALI0F01496g

3. hydrogen peroxide reductase (thioredoxin)
   hydrogen peroxide [mitochondrion] + TRX1 [mitochondrion] + 7.03922e-06 prot_Q6C4U8 [cytoplasm] -> 2 H2O [mitochondrion] + TRX1-disulphide [mitochondrion]
   Genes: YALI0E23540g

4. hydrogen peroxide reductase (thioredoxin)
   hydrogen peroxide [peroxisome] + TRX1 [peroxisome] + 3.70458e-06 prot_Q6C399 [cytoplasm] + 6.88627e-06 prot_Q6C4N1 [cytoplasm] -> 2 H2O [peroxisome] + TRX1-disulphide [peroxisome]
   Genes: YALI0E25091g and YALI0F01496g

Genes: YALI0B15125g, YALI0F01496g, YALI0F08195g, YALI0E23540g, YALI0E25091g

Subsystem: Thioredoxin